Brevundimonas-naejangsanensis (paromita98/RECONSTRUCTION-OF-GENOME-SCALE-METABOLIC-MODEL): adenosine ribonucleotides de novo biosynthesis
Organism: Brevundimonas naejangsanensis
5 reactions and 2 genes.

1. ATP:AMP phosphotransferase (rxn00097_c0), EC 2.7.4.3
   H+ + ATP + AMP ⇌ 2 ADP  (cytosol)

2. IMP:L-aspartate ligase (GDP-forming) (rxn00838_c0), EC 6.3.4.4
   GTP + L-Aspartate + IMP → Phosphate + 2 H+ + GDP + Adenylosuccinate  (cytosol)
   Genes: NZ_CP032707_1_1807876_1809165

3. N6-(1,2-dicarboxyethyl)AMP AMP-lyase (fumarate-forming) (rxn00800_c0), EC 4.3.2.2
   Adenylosuccinate ⇌ AMP + Fumarate  (cytosol)
   Genes: NZ_CP032707_1_1842486_1841203

4. 1-(5'-Phosphoribosyl)-5-amino-4-(N-succinocarboxamide)-imidazole AMP-lyase (rxn03136_c0), EC 4.3.2.2
   SAICAR ⇌ H+ + Fumarate + AICAR  (cytosol)
   Genes: NZ_CP032707_1_1842486_1841203

5. ATP:dAMP phosphotransferase (rxn01127_c0), EC 2.7.4.3
   H+ + ATP + dAMP ⇌ ADP + dADP  (cytosol)

Genes: NZ_CP032707_1_1842486_1841203, NZ_CP032707_1_1807876_1809165